One subsystem of 2775506928_genes (wtscott31/megasphaera-mjr8396c-gem), a genome-scale metabolic model of an organism or community that the file does not name: 20 reactions and 7 genes.

1. Succinyl-CoA:L-homoserine O-succinyltransferase, EC 2.3.1.46
   Succinyl-CoA + L-Homoserine -> CoA + O-Succinyl-L-homoserine  (cytosol)
   Genes: 2776382423
   KEGG R01777; MetaNetX MNXR100741

2. O-Succinyl-L-homoserine succinate-lyase (adding cysteine), EC 2.5.1.48
   H+ + Succinate + Cystathionine <-> L-Cysteine + O-Succinyl-L-homoserine  (cytosol)
   Genes: 2776382424 or 2776383406
   KEGG R02508; MetaNetX MNXR107552

3. L-Cysteine hydrogen-sulfide-lyase (deaminating; pyruvate-forming), EC 4.4.1.1, 4.4.1.28
   H2O + L-Cysteine -> H+ + Pyruvate + NH3 + H2S  (cytosol)
   Genes: 2776381814 or 2776382424 or 2776383082 or 2776383345 or 2776383406
   KEGG R00782; MetaNetX MNXR96994

4. L-Cystine L-Cysteine-lyase (deaminating), EC 4.4.1.1, 4.4.1.28
   H2O + L-Cystine <-> Pyruvate + NH3 + Thiocysteine  (cytosol)
   Genes: 2776381814 or 2776382424 or 2776383082 or 2776383345 or 2776383406
   KEGG R02408; MetaNetX MNXR96943

5. O4-succinyl-L-homoserine:hydrogen sulfide S-(3-amino-3-carboxypropyl)transferase, EC 2.5.1.48
   H2S + O-Succinyl-L-homoserine <-> Homocysteine + Succinate  (cytosol)
   Genes: 2776382424 or 2776383406
   KEGG R01288; MetaNetX MNXR104382

6. O4-succinyl-L-homoserine:L-selenocysteine Se-(3-amino-3-carboxypropyl)transferase, EC 2.5.1.48
   Selenocysteine + O-Succinylhomoserine <-> H+ + Succinate + Selenocystathionine  (cytosol)
   Genes: 2776382424 or 2776383406

7. O-Succinyl-L-homoserine succinate-lyase (adding cysteine), EC 2.5.1.48
   L-Cysteine + O-Succinyl-L-homoserine <-> H+ + Succinate + (2R)-2-azaniumyl-4-{[(2R)-2-azaniumyl-2-carboxylatoethyl]sulfanyl}butanoate  (cytosol)
   Genes: 2776382424 or 2776383406

8. L-cystathionine L-homocysteine-lyase (deaminating; pyruvate-forming), EC 4.4.1.13
   H2O + (2R)-2-azaniumyl-4-{[(2R)-2-azaniumyl-2-carboxylatoethyl]sulfanyl}butanoate -> Pyruvate + NH3 + Homocysteine  (cytosol)
   Genes: 2776382424 or 2776383345 or 2776383406

9. 5-Methyltetrahydrofolate:L-homocysteine S-methyltransferase, EC 2.1.1.13
   Homocysteine + 5-Methyltetrahydrofolate -> L-Methionine + Tetrahydrofolate  (cytosol)
   Genes: 2776382250
   KEGG R00946; MetaNetX MNXR101481

10. 5-Methyltetrahydropteroyltri-L-glutamate:L-homocysteine S-methyltransferase, EC 2.1.1.14
   Homocysteine + 5-Methyltetrahydropteroyltri-L-glutamate -> L-Methionine + Tetrahydropteroyltri-L-glutamate  (cytosol)
   KEGG R04405; MetaNetX MNXR101555

11. 5-methyltetrahydropteroyltri-L-glutamate:L-selenohomocysteine Se-methyltransferase, EC 2.1.1.13
   5-Methyltetrahydropteroyltri-L-glutamate + Selenohomocysteine <-> Tetrahydropteroyltri-L-glutamate + Selenomethionine  (cytosol)
   Genes: 2776382250

12. Selenocystathionine L-homocysteine-lyase (deaminating), EC 4.4.1.13
   H2O + Selenocystathionine -> Pyruvate + NH3 + Selenohomocysteine  (cytosol)
   Genes: 2776382424 or 2776383345 or 2776383406
   KEGG R04941; MetaNetX MNXR104316

13. O-Acetylhomoserine succinate-lyase (adding cysteine), EC 2.5.1.48
   Selenocysteine + O-Acetylhomoserine <-> H+ + Acetate + Selenocystathionine  (cytosol)
   Genes: 2776382424 or 2776383406

14. O-Acetyl-L-homoserine succinate-lyase (adding cysteine), EC 2.5.1.48
   O-Acetyl-L-homoserine + L-Cysteine <-> H+ + Acetate + Cystathionine  (cytosol)
   Genes: 2776382424 or 2776383406

15. Cystathionine L-homocysteine-lyase (deaminating), EC 4.4.1.13
   H2O + Cystathionine -> Pyruvate + NH3 + Homocysteine  (cytosol)
   Genes: 2776382424 or 2776383345 or 2776383406

16. O-phosphorylhomoserine:selenocysteine Se-(3-amino-3-carboxypropyl)transferase, EC 2.5.1.48
   Selenocysteine + O-Phosphorylhomoserine <-> Phosphate + H+ + Selenocystathionine  (cytosol)
   Genes: 2776382424 or 2776383406
   KEGG R04944; MetaNetX MNXR109239

17. O-succinylhomoserine lyase (methanethiol), EC 2.5.1.48
   MTTL + O-Succinyl-L-homoserine -> H+ + L-Methionine + Succinate  (cytosol)
   Genes: 2776382424 or 2776383406

18. S-Alkyl-L-cysteine alkylthiol-lyase (deaminating), EC 4.4.1.13
   H2O + H+ + S-Alkyl-L-cysteine -> Pyruvate + NH3 + Alkyl thiol  (cytosol)
   Genes: 2776382424 or 2776383345 or 2776383406
   KEGG R02953; MetaNetX MNXR107849

19. RS-CH2-CH(NH3+)COO- thiol-lyase (deaminating), EC 4.4.1.13
   H2O + H+ + S-Aryl-L-cysteine -> Pyruvate + NH3 + RSH  (cytosol)
   Genes: 2776382424 or 2776383345 or 2776383406
   KEGG R03528; MetaNetX MNXR108231

20. O-phosphorylhomoserine:selenocysteine Se-(3-amino-3-carboxypropyl)transferase, EC 2.5.1.48
   O-Phospho-L-homoserine + Selenocysteine -> Phosphate + Selenocystathionine  (cytosol)
   Genes: 2776382424 or 2776383406

Subsystem: L-methionine biosynthesis I